One subsystem of 37326.9 (emmamglass/ProbioticsAndWomensHealth), a genome-scale metabolic model of Nocardia brasiliensis: 17 reactions and 36 genes.
The model file names no subsystems; reactions are grouped by the subsystem or pathway that their identifiers have in BiGG, VMH, KEGG or MetaCyc, so a group may be only a fragment of its pathway.
Identifiers like ptp:RCA23_c30470 are KEGG genes, often of other species, which seem to stand in for this genome's matching genes.

1. Shikimate 5-Dehydrogenase, EC 1.1.1.25, 1.1.1.282
   Shikimate + NADP <-> 3-Dehydroshikimate + NADPH + H+  (cytosol)
   Genes: ptp:RCA23_c30470 or msu:MS0133 or nbr:O3I_028445

2. 3-DEHYDROQUINATE-DEHYDRATASE-RXN, EC 4.2.1.10
   5-Dehydroquinate <-> H2O + 3-Dehydroshikimate  (cytosol)
   Genes: nbr:O3I_040900

3. L-Arogenate hydro-lyase (decarboxylating), EC 4.2.1.51, 4.2.1.91
   Pretyrosine + H+ -> L-Phenylalanine + H2O + CO2  (cytosol)
   Genes: bbay:A4V04_08065 or nbr:O3I_027885 or pbc:CD58_13905 or kus:B9G99_07950 or cun:Cul210932_2191 or msm:MSMEG_3442 or bof:FQV39_19300 or otr:OTERR_28150 or nbr:O3I_000465 or svc:STVA_04140

4. ATP:shikimate 3-phosphotransferase, EC 2.7.1.71
   ATP + Shikimate <-> 3-phosphoshikimate + ADP + H+  (cytosol)
   Genes: htl:HPTL_1716 or nbr:O3I_028390

5. 3-Phosphoshikimate 1-Carboxyvinyltransferase, EC 2.5.1.19
   Phosphoenolpyruvate + 3-phosphoshikimate -> Phosphate + 5-O--1-Carboxyvinyl-3-phosphoshikimate  (cytosol)
   Genes: nbr:O3I_034985

6. Chorismate Synthase, EC 4.2.3.5
   5-O--1-Carboxyvinyl-3-phosphoshikimate -> Phosphate + Chorismate  (cytosol)
   Genes: brv:CFK39_00005 or noz:DMB37_07410

7. ANS, EC 4.1.3.27
   L-Glutamine + Chorismate -> Pyruvate + L-Glutamate + H+ + Anthranilate  (cytosol)
   Genes: sen:SACE_5354 or nbr:O3I_012400

8. ANPRT, EC 2.4.2.18
   Anthranilate + PRPP -> N-5-phosphoribosyl-anthranilate + PPi + H+  (cytosol)
   Genes: nbr:O3I_011485 or daa:AKL17_1428 or sat:SYN_02590

9. Chorismate Pyruvate-Lyase (Amino-Accepting; Anthranilate-Forming), EC 4.1.3.27
   NH3 + Chorismate -> H2O + Pyruvate + H+ + Anthranilate  (cytosol)
   Genes: sen:SACE_5354 or nbr:O3I_012400

10. Chorismate Mutase, EC 5.4.99.5
   Chorismate -> Prephenate  (cytosol)
   Genes: nbr:O3I_000260 or nbr:O3I_037710

11. Prephenate Dehydrogenase, EC 1.3.1.12
   Prephenate + NAD -> p-hydroxyphenylpyruvate + NADH + CO2  (cytosol)
   Genes: nbr:O3I_001060

12. Prephenate Dehydratase, EC 4.2.1.51, 4.2.1.91
   H+ + Prephenate -> Phenylpyruvate + H2O + CO2  (cytosol)
   Genes: bbay:A4V04_08065 or nbr:O3I_027885 or pbc:CD58_13905 or kus:B9G99_07950 or cun:Cul210932_2191 or msm:MSMEG_3442 or bof:FQV39_19300 or otr:OTERR_28150 or nbr:O3I_000465 or svc:STVA_04140

13. Dahpsyn-Rxn.N, EC 2.5.1.54, 4.1.2.15
   H2O + Phosphoenolpyruvate + D-Erythrose4-phosphate -> DAHP + Phosphate  (cytosol)
   Genes: nbr:O3I_033225 or nbr:O3I_007900 or nbr:O3I_003510 or sacg:FDZ84_20980 or nbr:O3I_011520

14. 3-Dehydroquinate-Synthase-Rxn.D, EC 4.2.3.4
   DAHP -> 5-Dehydroquinate + Phosphate  (cytosol)
   Genes: nbr:O3I_028390 or nbr:O3I_028395

15. 1-(2-Carboxyphenylamino)-1-deoxy-D-ribulose-5-phosphate, EC 4.1.1.48
   1-(2-carboxyphenylamino)-1-deoxyribulose 5-phosphate + H+ -> H2O + CO2 + Indoleglycerol phosphate  (cytosol)
   Genes: nbr:O3I_012410

16. (1S,2R)-1-C-(Indol-3-Yl)Glycerol 3-Phosphate D-Glyceraldehyde-3-Phosphate-Lyase, EC 4.1.2.8, 4.2.1.20
   Indoleglycerol phosphate <-> indol + Glyceraldehyde3-phosphate  (cytosol)
   Genes: nbr:O3I_012420 or nbr:O3I_012415

17. L-Serine hydro-lyase (adding indoleglycerol-phosphate), EC 4.2.1.122, 4.2.1.20
   L-Serine + indol -> L-Tryptophan + H2O  (cytosol)
   Genes: nbr:O3I_012420 or nbr:O3I_012415

Genes: nbr:O3I_001060, ptp:RCA23_c30470, msu:MS0133, nbr:O3I_028445, bbay:A4V04_08065, nbr:O3I_027885, pbc:CD58_13905, kus:B9G99_07950, cun:Cul210932_2191, msm:MSMEG_3442, bof:FQV39_19300, otr:OTERR_28150, nbr:O3I_000465, svc:STVA_04140, brv:CFK39_00005, noz:DMB37_07410, htl:HPTL_1716, nbr:O3I_028390, nbr:O3I_012420, nbr:O3I_012415, nbr:O3I_033225, nbr:O3I_007900, nbr:O3I_003510, sacg:FDZ84_20980, nbr:O3I_011520, nbr:O3I_034985, sen:SACE_5354, nbr:O3I_012400, nbr:O3I_000260, nbr:O3I_037710, nbr:O3I_028395, nbr:O3I_040900, nbr:O3I_012410, nbr:O3I_011485, daa:AKL17_1428, sat:SYN_02590

Subsystem: Phenylalanine, tyrosine and tryptophan biosynthesis